One subsystem of SRR9205972.asm1 (Gibbons-Lab/2021_microbiome_course_data), a genome-scale metabolic model of an organism or community that the file does not name: 26 reactions and 21 genes.
The model file names no subsystems; reactions are grouped by the subsystem or pathway that their identifiers have in BiGG, VMH, KEGG or MetaCyc, so a group may be only a fragment of its pathway.

- 4-Aminobutanoate + 2-Oxoglutarate => L-Glutamate + Succinic semialdehyde in the cytosol. 4-aminobutyrate transaminase (EC 2.6.1.19), encoded by k141_69_83.
- N2-Acetyl-L-ornithine + 2-Oxoglutarate <=> N-Acetyl-L-glutamate 5-semialdehyde + L-Glutamate in the cytosol. Acetylornithine transaminase (EC 2.6.1.11), encoded by k141_5_62 or k141_69_83.
- N-Acetyl-L-glutamate 5-semialdehyde + NADP+ + Phosphate <=> N-Acetyl-L-glutamyl 5-phosphate + H+ + NADPH in the cytosol. N-acetyl-g-glutamyl-phosphate reductase (EC 1.2.1.38), encoded by k141_69_111.
- ATP + L-Glutamate => ADP + L-Glutamate 5-phosphate in the cytosol. Glutamate 5-kinase (EC 2.7.2.11), encoded by k141_13_63 or k141_13_64.
- L-Glutamate 5-phosphate + H+ + NADPH => L-Glutamate 5-semialdehyde + NADP+ + Phosphate in the cytosol. Glutamate-5-semialdehyde dehydrogenase (EC 1.2.1.41), encoded by k141_13_63.
- L-Glutamate 5-semialdehyde => 1-Pyrroline-5-carboxylate + H2O + H+ in the cytosol. L-glutamate 5-semialdehyde dehydratase (spontaneous), spontaneous (no gene).
- 1-Pyrroline-5-carboxylate + 2 H+ + NADPH => NADP+ + L-Proline in the cytosol. Pyrroline-5-carboxylate reductase (EC 1.5.1.2), encoded by k141_53_166.
- Ornithine <=> Ammonium + L-Proline in the cytosol. Ornithine cyclodeaminase (EC 4.3.1.12), encoded by k141_69_103.
- 1-Pyrroline-5-carboxylate + 2 H+ + NADH => NAD+ + L-Proline in the cytosol. Pyrroline-5-carboxylate reductase(nadh) (EC 1.5.1.2, 1.5.99.8), encoded by k141_53_166.
- 2-Oxoglutarate + Ornithine <=> L-Glutamate 5-semialdehyde + L-Glutamate in the cytosol. Ornithine transaminase (EC 2.6.1.13), encoded by k141_5_62 or k141_69_83.
- L-Glutamate 5-phosphate + H+ + NADH => L-Glutamate 5-semialdehyde + NAD+ + Phosphate in the cytosol. Glutamate 5 semialdehyde dehydrogenase (EC 1.2.1.41), encoded by k141_13_63.
- N-Acetyl-L-glutamate + ATP => N-Acetyl-L-glutamyl 5-phosphate + ADP in the cytosol. Acetylglutamate kinase (EC 2.7.2.8), encoded by k141_69_81.
- N2-Acetyl-L-ornithine + H2O => Acetate + Ornithine in the cytosol. Acetylornithine deacetylase (EC 3.5.1.14, 3.5.1.16), encoded by k141_64_48.
- Carbamoyl phosphate + Ornithine <=> L-Citrulline + H+ + Phosphate in the cytosol. Ornithine carbamoyltransferase (EC 2.1.3.3), encoded by k141_3_187 or k141_69_82.
- L-Aspartate + ATP + L-Citrulline => AMP + N(omega)-(L-Arginino)succinate + H+ + Diphosphate in the cytosol. Argininosuccinate synthase (EC 6.3.4.5), encoded by k141_69_112 or k141_69_79.
- N(omega)-(L-Arginino)succinate <=> L-Arginine + Fumarate in the cytosol. Argininosuccinate lyase (EC 4.3.2.1), encoded by k141_69_79.
- L-Arginine + H+ => Agmatine + CO2 in the cytosol. Arginine decarboxylase (EC 4.1.1.19), encoded by k141_53_70.
- Agmatine + H2O => Putrescine + Urea in the cytosol. Agmatinase (EC 3.5.3.11), encoded by k141_3_42.
- 2-Oxoglutarate + Putrescine => 4-Aminobutanal + L-Glutamate in the cytosol. Putrescine Transaminase (EC 2.6.1.29, 2.6.1.82), encoded by k141_5_62.
- L-Arginine <=> D-Arginine in the cytosol. Arginine racemase, encoded by k141_71_40.
- H+ + Ornithine => CO2 + Putrescine in the cytosol. Ornithine Decarboxylase (EC 4.1.1.17), encoded by k141_53_70.
- H2O + L-Prolinylglycine => Glycine + L-Proline in the cytosol. Aminopeptidase (pro-gly), encoded by k141_32_131.
- 2 ATP + L-Glutamine + H2O + Bicarbonate => 2 ADP + Carbamoyl phosphate + L-Glutamate + 2 H+ + Phosphate in the cytosol. Carbamoyl-phosphate synthase (glutamine-hydrolysing) (EC 6.3.5.5), encoded by k141_3_179 or k141_3_180 or k141_3_187 or (k141_3_179 and k141_3_180).
- L 1 Pyrroline 3 hydroxy 5 carboxylate + 2 H+ + NADPH <=> Trans 4 Hydroxy L proline + NADP+ in the cytosol. L hydroxyproline reductase  NADP (EC 1.5.1.12, 1.5.1.2), no gene assigned.
- L 1 Pyrroline 3 hydroxy 5 carboxylate + 2 H2O + NAD+ => L erythro 4 Hydroxyglutamate + H+ + NADH in the cytosol. L-1-pyrroline-3-hydroxy-5-carboxylate dehydrogenase (EC 1.2.1.88, 1.5.1.12), no gene assigned.
- 2-Oxoglutarate + L erythro 4 Hydroxyglutamate => 4 Hydroxy 2 oxoglutarate + L-Glutamate in the cytosol. L erythro 4 Hydroxyglutamate2 oxoglutarate aminotransferase (EC 2.6.1.23), encoded by k141_3_66 or k141_65_24.

Genes: k141_69_83, k141_69_81, k141_64_48, k141_5_62, k141_3_42, k141_69_111, k141_32_131, k141_53_70, k141_71_40, k141_69_79, k141_69_112, k141_3_179, k141_3_180, k141_3_187, k141_3_66, k141_65_24, k141_13_63, k141_13_64, k141_69_82, k141_69_103, k141_53_166

Subsystem: Arginine and proline metabolism